# C5-Branched dibasic acid metabolism - Escherichia coli O78:H11:K80 H10407 (ETEC)
KEGG pathway elh00660
Organism: Escherichia coli O78:H11:K80 H10407 (ETEC) (Prokaryotes > Bacteria > Enterobacteria > Escherichia)
The steps and any description are KEGG's general ones. This genome's genes are matched to them by orthology.
Class: Metabolism > Carbohydrate metabolism

## Isoleucine biosynthesis, pyruvate => 2-oxobutanoate (module M00535, partly present)
1. Pyruvate => (R)-2-Methylmalate. Reaction R07399. No gene is listed for this step.
2. (R)-2-Methylmalate <=> 2-Methylmaleate. (R)-2-Methylmalate <=> 2-Methylmaleate + H2O (R03896, EC 4.2.1.35). Catalysed by 3-isopropylmalate/(R)-2-methylmalate dehydratase large subunit: ETEC_0071; 3-isopropylmalate/(R)-2-methylmalate dehydratase small subunit: ETEC_0070.
3. 2-Methylmaleate <=> D-erythro-3-Methylmalate. 2-Methylmaleate + H2O <=> D-erythro-3-Methylmalate (R03898, EC 4.2.1.35). Catalysed by 3-isopropylmalate/(R)-2-methylmalate dehydratase large subunit: ETEC_0071; 3-isopropylmalate/(R)-2-methylmalate dehydratase small subunit: ETEC_0070.
4. D-erythro-3-Methylmalate <=> 2-Oxobutanoate. 2-Oxobutanoate + CO2 + NADH + H+ <=> D-erythro-3-Methylmalate + NAD+ (R00994, EC 1.1.1.85). Catalysed by 3-isopropylmalate dehydrogenase: ETEC_0072.

## Further reactions
* Pyruvate => (S)-2-Acetolactate. (S)-2-Acetolactate + CO2 <=> 2 Pyruvate (R00226, EC 2.2.1.6). Catalysed by acetolactate synthase I/II/III large subunit: ETEC_0076, ETEC_3965, ETEC_4051; acetolactate synthase I/III small subunit: ETEC_0077, ETEC_3964; acetolactate synthase II small subunit: ETEC_4052.
* Itaconate <=> Itaconyl-CoA. ATP + Itaconate + CoA <=> ADP + Orthophosphate + Itaconyl-CoA (R02404, EC 6.2.1.5). Catalysed by succinyl-CoA synthetase alpha subunit: ETEC_0739; succinyl-CoA synthetase beta subunit: ETEC_0738.
